Lactobacillus selangorensis strain DSM 13344 (Tjmoutinho/Lactobacillus): Ubiquinone and other terpenoid-quinone biosynthesis
Organism: Lactobacillus selangorensis
7 reactions and 1 gene.
The model file names no subsystems; reactions are grouped by the subsystem or pathway that their identifiers have in BiGG, VMH, KEGG or MetaCyc, so a group may be only a fragment of its pathway.

1. L-Tyrosine:2-oxoglutarate aminotransferase (rxn00527_c), EC 2.6.1.1, 2.6.1.5, 2.6.1.57
   2-Oxoglutarate + L-Tyrosine <-> L-Glutamate + p-hydroxyphenylpyruvate  (cytosol)
   Genes: 81857_._4_._peg_._1653

2. S-adenosyl-L-methionine:3-(all-trans-octaprenyl)benzene-1,2-diol 2-O-methyltransferase (rxn03395_c), EC 2.1.1.222
   S-Adenosyl-L-methionine + 2-Octaprenyl-6-hydroxyphenol -> S-Adenosyl-homocysteine + H+ + 2-Octaprenyl-6-methoxyphenol  (cytosol)

3. rxn03397_c, EC 2.1.1.201
   S-Adenosyl-L-methionine + 2-Octaprenyl-6-methoxy-1,4-benzoquinone -> S-Adenosyl-homocysteine + H+ + 2-Octaprenyl-3-methyl-6-methoxy-1,4-benzoquinone  (cytosol)

4. 2-Octaprenyl-3-methyl-6-methoxy-1,4-benzoquinone ,NADPH2:oxygen oxidoreductase (rxn04139_c), EC 1.14.13.-
   NADPH + O2 + H+ + 2-Octaprenyl-3-methyl-6-methoxy-1,4-benzoquinone -> H2O + NADP + 2-Octaprenyl-3-methyl-5-hydroxy-6-methoxy-1,4-benzoquinone  (cytosol)

5. 3-demethylubiquinone-9 3-o-methyltransferase (rxn11946_c), EC 2.1.1.64
   S-Adenosyl-L-methionine + 2-Octaprenyl-3-methyl-5-hydroxy-6-methoxy-1,4-benzoquinone -> S-Adenosyl-homocysteine + H+ + Ubiquinone-8  (cytosol)

6. all-trans-octaprenyl-diphosphate:4-hydroxybenzoate 3-octaprenyltransferase (rxn03893_c), EC 2.5.1.-, 2.5.1.39
   4-Hydroxybenzoate + Farnesylfarnesylgeraniol -> PPi + H+ + 3-Octaprenyl-4-hydroxybenzoate  (cytosol)

7. 3-octaprenyl-4-hydroxybenzoate carboxy-lyase (rxn03393_c), EC 4.1.1.-
   H+ + 3-Octaprenyl-4-hydroxybenzoate -> CO2 + 2-Octaprenylphenol  (cytosol)